modelSCE_BGL (edkerk/pcSecYeastSpecies): Reactions with no subsystem (part 43 of 132)
Organism: Saccharomyces cerevisiae S288C
21256 reactions and 874 genes.

8460. YMR008C GPI G6 M8 GLNG Golgi N linked glycosylation II sec MPOLI complex (YMR008C_GLNG_Golgi_N_linked_glycosylation_II_sec_MPOLI_complex)
   171 GDP-alpha-D-mannose + YMR008C_GPI_G6_M8_GNG_G1 => 171 GDP + YMR008C_GPI_G6_M8_GNG_G2  (Golgi)

8461. YMR008C GPI G6 M8 GLNG Golgi N linked glycosylation III sec MPoLII complex (YMR008C_GLNG_Golgi_N_linked_glycosylation_III_sec_MPoLII_complex)
   570 GDP-alpha-D-mannose + YMR008C_GPI_G6_M8_GNG_G2 => 570 GDP + YMR008C_GPI_G6_M8_GNG_G3  (Golgi)

8462. YMR008C GPI G6 M8 GLNG Golgi N linked glycosylation II sec Mnn1p Mnn2p Mnn5p complex (YMR008C_GLNG_Golgi_N_linked_glycosylation_II_sec_Mnn1p_Mnn2p_Mnn5p_complex)
   19 GDP-alpha-D-mannose + YMR008C_GPI_G6_M8_GNG_G3 => 19 GDP + YMR008C_GPI_G6_M8_GNG_G4  (Golgi)

8463. YMR008C_GPI_G6_M8_GNG_G4 Mature (YMR008C_Mature)
   YMR008C_GPI_G6_M8_GNG_G4 => YMR008C_GPI_G6_M8_GNG_G4_mature  (Golgi)

8464. YMR011W_degradation_misfolding_c
   YMR011W_misfolding => YMR011W_subunit  (cytoplasm)

8465. r_YMR011W_subunit_degradation
   703 H2O + 703 ATP + YMR011W_subunit => 703 H+ + 703 phosphate + 24 L-glutamate + 21 L-methionine + 36 L-alanine + 15 L-glutamine + 703 ADP + 14 L-aspartate + 53 L-glycine + 20 L-arginine + 19 L-asparagine + 44 L-serine + 11 L-cysteine + 2 L-histidine + 48 L-isoleucine + 17 L-proline + 35 L-threonine + 10 L-tryptophan + 24 L-tyrosine + 37 L-leucine + 24 L-lysine + 43 L-phenylalanine + 45 L-valine  (cytoplasm)

8466. YMR011W M8 GLNG Golgi N linked glycosylation I sec Och1p complex (YMR011W_GLNG_Golgi_N_linked_glycosylation_I_sec_Och1p_complex)
   GDP-alpha-D-mannose + YMR011W_M8 => GDP + YMR011W_M8_GNG_G1  (Golgi)

8467. YMR011W M8 GLNG Golgi N linked glycosylation II sec MPOLI complex (YMR011W_GLNG_Golgi_N_linked_glycosylation_II_sec_MPOLI_complex)
   9 GDP-alpha-D-mannose + YMR011W_M8_GNG_G1 => 9 GDP + YMR011W_M8_GNG_G2  (Golgi)

8468. YMR011W M8 GLNG Golgi N linked glycosylation III sec MPoLII complex (YMR011W_GLNG_Golgi_N_linked_glycosylation_III_sec_MPoLII_complex)
   30 GDP-alpha-D-mannose + YMR011W_M8_GNG_G2 => 30 GDP + YMR011W_M8_GNG_G3  (Golgi)

8469. YMR011W M8 GLNG Golgi N linked glycosylation II sec Mnn1p Mnn2p Mnn5p complex (YMR011W_GLNG_Golgi_N_linked_glycosylation_II_sec_Mnn1p_Mnn2p_Mnn5p_complex)
   GDP-alpha-D-mannose + YMR011W_M8_GNG_G3 => GDP + YMR011W_M8_GNG_G4  (Golgi)

8470. YMR011W_M8_GNG_G4 Mature (YMR011W_Mature)
   YMR011W_M8_GNG_G4 => YMR011W_M8_GNG_G4_mature  (Golgi)

8471. YMR013C ERAD misfold sec Kar2p complex (YMR013C_misfold_ERAD_sec_Kar2p_complex)
   13 H2O + 13 ATP + YMR013C => 13 H+ + 13 phosphate + 13 ADP + YMR013C_misf  (endoplasmic reticulum)

8472. YMR013C_ERAD2B
   YMR013C_misf => YMR013C_misf_G1  (endoplasmic reticulum)

8473. YMR013C_ER no real function3 (YMR013C_ERAD3B)
   YMR013C_misf_G1 => YMR013C_misf_G2  (endoplasmic reticulum)

8474. YMR013C_ER no real function4 (YMR013C_ERAD4B)
   YMR013C_misf_G2 => YMR013C_misf_G3  (endoplasmic reticulum)

8475. YMR013C_GPImisfoldII (YMR013C_ERAD5B)
   YMR013C_misf_G3 => YMR013C_misf_G4  (endoplasmic reticulum)

8476. YMR013C sec Cue1p Ubc6p Ubc7p Hrd1p Hrd3p Der1p complex (YMR013C_ERADM_sec_Cue1p_Ubc6p_Ubc7p_Hrd1p_Hrd3p_Der1p_complex)
   YMR013C_misf_G4 => YMR013C_misf_G5  (endoplasmic reticulum)

8477. YMR013C_ERADM2_sec_Cue1p_Ubc6p_Ubc7p_Doa10p_complex
   YMR013C_misf_G4 => YMR013C_misf_G5  (endoplasmic reticulum)

8478. YMR013C_cycle_accumulation
   YMR013C_misf => YMR013C_misf2  (endoplasmic reticulum)

8479. YMR013C cycle accumulation sec acc kar2p complex (YMR013C_cycle_accumulation_sec_acc_Kar2p_complex)
   130 H2O + 130 ATP + YMR013C_misf2 => 130 H+ + 130 phosphate + 130 ADP + YMR013C_misfolding_acc  (endoplasmic reticulum)

8480. YMR013C ERAD sec Dsk2p Rad23p Uba1p complex (YMR013C_ERAD7C_sec_Dsk2p_Rad23p_Uba1p_complex)
   YMR013C_misf_G6 => YMR013C_misfolding  (cytoplasm)

8481. YMR013C_degradation_misfolding_c
   YMR013C_misfolding => YMR013C_subunit  (cytoplasm)

8482. r_YMR013C_subunit_degradation
   674 H2O + 674 ATP + YMR013C_subunit => 674 H+ + 674 phosphate + 16 L-glutamate + 13 L-methionine + 17 L-alanine + 15 L-glutamine + 674 ADP + 17 L-aspartate + 26 L-glycine + 18 L-arginine + 24 L-asparagine + 45 L-serine + 8 L-cysteine + 8 L-histidine + 68 L-isoleucine + 17 L-proline + 33 L-threonine + 7 L-tryptophan + 16 L-tyrosine + 81 L-leucine + 25 L-lysine + 37 L-phenylalanine + 29 L-valine  (cytoplasm)

8483. YMR013C_COPII_TransM_ERGL1B_sec_Sec12p_Sar1p_Sec23p_Sec24p_Bet1p_Bos1p_complex Pre budding complex forming for soluble proteins (YMR013C_COPII_TransM_ERGL1B_sec_Sec12p_Sar1p_Sec23p_Sec24p_Bet1p_Bos1p_complex)
   H2O + GTP + YMR013C => H+ + phosphate + GDP + YMR013C_COP_coated  (endoplasmic reticulum)

8484. YMR013C Mature (YMR013C_Mature)
   YMR013C => YMR013C_mature  (Golgi)

8485. YMR015C ERAD misfold sec Kar2p complex (YMR015C_misfold_ERAD_sec_Kar2p_complex)
   13 H2O + 13 ATP + YMR015C => 13 H+ + 13 phosphate + 13 ADP + YMR015C_misf  (endoplasmic reticulum)

8486. YMR015C_ERAD2B
   YMR015C_misf => YMR015C_misf_G1  (endoplasmic reticulum)

8487. YMR015C_ER no real function3 (YMR015C_ERAD3B)
   YMR015C_misf_G1 => YMR015C_misf_G2  (endoplasmic reticulum)

8488. YMR015C_ER no real function4 (YMR015C_ERAD4B)
   YMR015C_misf_G2 => YMR015C_misf_G3  (endoplasmic reticulum)

8489. YMR015C_GPImisfoldII (YMR015C_ERAD5B)
   YMR015C_misf_G3 => YMR015C_misf_G4  (endoplasmic reticulum)

8490. YMR015C_Survaliancecplx formation of misfoled protein_Yos9p_Hrd3p_Hrd1p_Usa1p_Der1p (YMR015C_ERADL_sec_Cue1p_Ubc6p_Ubc7p_Yos9p_Hrd1p_Hrd3p_Der1p_Usa1p_complex)
   YMR015C_misf_G4 => YMR015C_misf_G5  (endoplasmic reticulum)

8491. YMR015C_cycle_accumulation
   YMR015C_misf => YMR015C_misf2  (endoplasmic reticulum)

8492. YMR015C cycle accumulation sec acc kar2p complex (YMR015C_cycle_accumulation_sec_acc_Kar2p_complex)
   130 H2O + 130 ATP + YMR015C_misf2 => 130 H+ + 130 phosphate + 130 ADP + YMR015C_misfolding_acc  (endoplasmic reticulum)

8493. YMR015C ERAD sec Dsk2p Rad23p Uba1p complex (YMR015C_ERAD7C_sec_Dsk2p_Rad23p_Uba1p_complex)
   YMR015C_misf_G6 => YMR015C_misfolding  (cytoplasm)

8494. YMR015C_degradation_misfolding_c
   YMR015C_misfolding => YMR015C_subunit  (cytoplasm)

8495. r_YMR015C_subunit_degradation
   699 H2O + 699 ATP + YMR015C_subunit => 699 H+ + 699 phosphate + 29 L-glutamate + 17 L-methionine + 43 L-alanine + 16 L-glutamine + 699 ADP + 31 L-aspartate + 18 L-glycine + 16 L-arginine + 21 L-asparagine + 32 L-serine + 12 L-cysteine + 13 L-histidine + 35 L-isoleucine + 29 L-proline + 29 L-threonine + 9 L-tryptophan + 21 L-tyrosine + 50 L-leucine + 47 L-lysine + 32 L-phenylalanine + 39 L-valine  (cytoplasm)

8496. YMR015C_s_COPII_normal_ERGL1A_sec_Sec12p_Sar1p_Sec23p_Sec24p_Erv29p_Bet1p_Bos1p_complex Pre budding complex forming for soluble proteins (YMR015C_COPII_normal_ERGL1A_sec_Sec12p_Sar1p_Sec23p_Sec24p_Erv29p_Bet1p_Bos1p_complex)
   H2O + GTP + YMR015C => H+ + phosphate + GDP + YMR015C_COP_coated  (endoplasmic reticulum)

8497. YMR015C Mature (YMR015C_Mature)
   YMR015C => YMR015C_mature  (Golgi)

8498. YMR015C_mature_GLER3_final demand (YMR015C_GLER3_Final_demand)
   YMR015C_mature => YMR015C_folding  (endoplasmic reticulum)

8499. YMR054W ERAD misfold sec Kar2p complex (YMR054W_misfold_ERAD_sec_Kar2p_complex)
   22 H2O + 22 ATP + YMR054W => 22 H+ + 22 phosphate + 22 ADP + YMR054W_misf  (endoplasmic reticulum)

8500. YMR054W_ERAD2B
   YMR054W_misf => YMR054W_misf_G1  (endoplasmic reticulum)

8501. YMR054W_ER no real function3 (YMR054W_ERAD3B)
   YMR054W_misf_G1 => YMR054W_misf_G2  (endoplasmic reticulum)

8502. YMR054W_ER no real function4 (YMR054W_ERAD4B)
   YMR054W_misf_G2 => YMR054W_misf_G3  (endoplasmic reticulum)

8503. YMR054W_GPImisfoldII (YMR054W_ERAD5B)
   YMR054W_misf_G3 => YMR054W_misf_G4  (endoplasmic reticulum)

8504. YMR054W sec Cue1p Ubc6p Ubc7p Hrd1p Hrd3p Der1p complex (YMR054W_ERADM_sec_Cue1p_Ubc6p_Ubc7p_Hrd1p_Hrd3p_Der1p_complex)
   YMR054W_misf_G4 => YMR054W_misf_G5  (endoplasmic reticulum)

8505. YMR054W_ERADM2_sec_Cue1p_Ubc6p_Ubc7p_Doa10p_complex
   YMR054W_misf_G4 => YMR054W_misf_G5  (endoplasmic reticulum)

8506. YMR054W_cycle_accumulation
   YMR054W_misf => YMR054W_misf2  (endoplasmic reticulum)

8507. YMR054W cycle accumulation sec acc kar2p complex (YMR054W_cycle_accumulation_sec_acc_Kar2p_complex)
   220 H2O + 220 ATP + YMR054W_misf2 => 220 H+ + 220 phosphate + 220 ADP + YMR054W_misfolding_acc  (endoplasmic reticulum)

8508. YMR054W ERAD sec Dsk2p Rad23p Uba1p complex (YMR054W_ERAD7C_sec_Dsk2p_Rad23p_Uba1p_complex)
   YMR054W_misf_G6 => YMR054W_misfolding  (cytoplasm)

8509. YMR054W_degradation_misfolding_c
   YMR054W_misfolding => YMR054W_subunit  (cytoplasm)

8510. r_YMR054W_subunit_degradation
   1157 H2O + 1157 ATP + YMR054W_subunit => 1157 H+ + 1157 phosphate + 60 L-glutamate + 36 L-methionine + 50 L-alanine + 37 L-glutamine + 1157 ADP + 51 L-aspartate + 56 L-glycine + 39 L-arginine + 41 L-asparagine + 60 L-serine + 7 L-cysteine + 21 L-histidine + 62 L-isoleucine + 26 L-proline + 48 L-threonine + 15 L-tryptophan + 30 L-tyrosine + 98 L-leucine + 42 L-lysine + 56 L-phenylalanine + 56 L-valine  (cytoplasm)

8511. YMR054W_COPII_TransM_ERGL1B_sec_Sec12p_Sar1p_Sec23p_Sec24p_Bet1p_Bos1p_complex Pre budding complex forming for soluble proteins (YMR054W_COPII_TransM_ERGL1B_sec_Sec12p_Sar1p_Sec23p_Sec24p_Bet1p_Bos1p_complex)
   H2O + GTP + YMR054W => H+ + phosphate + GDP + YMR054W_COP_coated  (endoplasmic reticulum)

8512. YMR054W Mature (YMR054W_Mature)
   YMR054W => YMR054W_mature  (Golgi)

8513. YMR056C folding into m (YMR056C_folding_m)
   YMR056C_peptide => YMR056C_folding  (mitochondrion)

8514. YMR056C Misfolding (YMR056C_misfold_m)
   YMR056C_folding => YMR056C_misfolding  (mitochondrion)

8515. YMR056C Misfolding (YMR056C_degradation_misfolding_m)
   YMR056C_misfolding => YMR056C_subunit  (mitochondrion)

8516. YMR058W_degradation_misfolding_c
   YMR058W_misfolding => YMR058W_subunit  (cytoplasm)

8517. r_YMR058W_subunit_degradation
   799 H2O + 799 ATP + YMR058W_subunit => 799 H+ + 799 phosphate + 35 L-glutamate + 20 L-methionine + 27 L-alanine + 26 L-glutamine + 799 ADP + 51 L-aspartate + 35 L-glycine + 15 L-arginine + 44 L-asparagine + 27 L-serine + 6 L-cysteine + 25 L-histidine + 36 L-isoleucine + 28 L-proline + 57 L-threonine + 9 L-tryptophan + 28 L-tyrosine + 46 L-leucine + 21 L-lysine + 34 L-phenylalanine + 46 L-valine  (cytoplasm)

8518. YMR058W M8 GLNG Golgi N linked glycosylation I sec Och1p complex (YMR058W_GLNG_Golgi_N_linked_glycosylation_I_sec_Och1p_complex)
   13 GDP-alpha-D-mannose + YMR058W_M8 => 13 GDP + YMR058W_M8_GNG_G1  (Golgi)

8519. YMR058W M8 GLNG Golgi N linked glycosylation II sec MPOLI complex (YMR058W_GLNG_Golgi_N_linked_glycosylation_II_sec_MPOLI_complex)
   117 GDP-alpha-D-mannose + YMR058W_M8_GNG_G1 => 117 GDP + YMR058W_M8_GNG_G2  (Golgi)

8520. YMR058W M8 GLNG Golgi N linked glycosylation III sec MPoLII complex (YMR058W_GLNG_Golgi_N_linked_glycosylation_III_sec_MPoLII_complex)
   390 GDP-alpha-D-mannose + YMR058W_M8_GNG_G2 => 390 GDP + YMR058W_M8_GNG_G3  (Golgi)

8521. YMR058W M8 GLNG Golgi N linked glycosylation II sec Mnn1p Mnn2p Mnn5p complex (YMR058W_GLNG_Golgi_N_linked_glycosylation_II_sec_Mnn1p_Mnn2p_Mnn5p_complex)
   13 GDP-alpha-D-mannose + YMR058W_M8_GNG_G3 => 13 GDP + YMR058W_M8_GNG_G4  (Golgi)

8522. YMR058W_M8_GNG_G4 Mature (YMR058W_Mature)
   YMR058W_M8_GNG_G4 => YMR058W_M8_GNG_G4_mature  (Golgi)

8523. YMR062C folding into m (YMR062C_folding_m)
   YMR062C_peptide => YMR062C_folding  (mitochondrion)

8524. YMR062C Misfolding (YMR062C_misfold_m)
   YMR062C_folding => YMR062C_misfolding  (mitochondrion)

8525. YMR062C Misfolding (YMR062C_degradation_misfolding_m)
   YMR062C_misfolding => YMR062C_subunit  (mitochondrion)

8526. YMR083W folding into m (YMR083W_folding_m)
   YMR083W_peptide => YMR083W_folding  (mitochondrion)

8527. YMR083W Misfolding (YMR083W_misfold_m)
   YMR083W_folding => YMR083W_misfolding  (mitochondrion)

8528. YMR083W Misfolding (YMR083W_degradation_misfolding_m)
   YMR083W_misfolding => YMR083W_subunit  (mitochondrion)

8529. YMR087W_DSB_PDI_BIP_NEFS_complex Formation of folding complex with Kar2ATP and disulfide bond formation (YMR087W_DSB_sec_BIP_NEFS_complex)
   7.125 H2O + 7.125 ATP + YMR087W => 7.125 H+ + 7.125 phosphate + 7.125 ADP + YMR087W_Kar2ATPcplx  (endoplasmic reticulum)

8530. YMR087W DSB ERAD sec Dsk2p Rad23p Uba1p complex (YMR087W_ERAD7C_sec_Dsk2p_Rad23p_Uba1p_complex)
   YMR087W_DSB_misf_G6 => YMR087W_misfolding  (cytoplasm)

8531. YMR087W_degradation_misfolding_c
   YMR087W_misfolding => YMR087W_subunit  (cytoplasm)

8532. r_YMR087W_subunit_degradation
   369 H2O + 369 ATP + YMR087W_subunit => 369 H+ + 369 phosphate + 14 L-glutamate + 11 L-methionine + 14 L-alanine + 8 L-glutamine + 369 ADP + 13 L-aspartate + 23 L-glycine + 11 L-arginine + 14 L-asparagine + 16 L-serine + 8 L-cysteine + 12 L-histidine + 25 L-isoleucine + 17 L-proline + 11 L-threonine + 3 L-tryptophan + 14 L-tyrosine + 29 L-leucine + 16 L-lysine + 12 L-phenylalanine + 14 L-valine  (cytoplasm)

8533. YMR087W_DSB Mature (YMR087W_Mature)
   YMR087W_DSB => YMR087W_DSB_mature  (Golgi)

8534. YMR088C_degradation_misfolding_c
   YMR088C_misfolding => YMR088C_subunit  (cytoplasm)

8535. r_YMR088C_subunit_degradation
   730 H2O + 730 ATP + YMR088C_subunit => 730 H+ + 730 phosphate + 21 L-glutamate + 11 L-methionine + 35 L-alanine + 16 L-glutamine + 730 ADP + 12 L-aspartate + 37 L-glycine + 19 L-arginine + 23 L-asparagine + 57 L-serine + 9 L-cysteine + 6 L-histidine + 49 L-isoleucine + 19 L-proline + 33 L-threonine + 8 L-tryptophan + 26 L-tyrosine + 78 L-leucine + 24 L-lysine + 41 L-phenylalanine + 39 L-valine  (cytoplasm)

8536. YMR088C M8 GLNG Golgi N linked glycosylation I sec Och1p complex (YMR088C_GLNG_Golgi_N_linked_glycosylation_I_sec_Och1p_complex)
   3 GDP-alpha-D-mannose + YMR088C_M8 => 3 GDP + YMR088C_M8_GNG_G1  (Golgi)

8537. YMR088C M8 GLNG Golgi N linked glycosylation II sec MPOLI complex (YMR088C_GLNG_Golgi_N_linked_glycosylation_II_sec_MPOLI_complex)
   27 GDP-alpha-D-mannose + YMR088C_M8_GNG_G1 => 27 GDP + YMR088C_M8_GNG_G2  (Golgi)

8538. YMR088C M8 GLNG Golgi N linked glycosylation III sec MPoLII complex (YMR088C_GLNG_Golgi_N_linked_glycosylation_III_sec_MPoLII_complex)
   90 GDP-alpha-D-mannose + YMR088C_M8_GNG_G2 => 90 GDP + YMR088C_M8_GNG_G3  (Golgi)

8539. YMR088C M8 GLNG Golgi N linked glycosylation II sec Mnn1p Mnn2p Mnn5p complex (YMR088C_GLNG_Golgi_N_linked_glycosylation_II_sec_Mnn1p_Mnn2p_Mnn5p_complex)
   3 GDP-alpha-D-mannose + YMR088C_M8_GNG_G3 => 3 GDP + YMR088C_M8_GNG_G4  (Golgi)

8540. YMR088C_M8_GNG_G4 Mature (YMR088C_Mature)
   YMR088C_M8_GNG_G4 => YMR088C_M8_GNG_G4_mature  (Golgi)

8541. YMR099C folding into n (YMR099C_folding_n)
   YMR099C_peptide => YMR099C_folding  (nucleus)

8542. YMR099C Misfolding (YMR099C_misfold_n)
   YMR099C_folding => YMR099C_misfolding  (nucleus)

8543. YMR099C Misfolding (YMR099C_degradation_misfolding_n)
   YMR099C_misfolding => YMR099C_subunit  (nucleus)

8544. YMR101C folding into lp (YMR101C_folding_lp)
   YMR101C_peptide => YMR101C_folding  (lipid particle)

8545. YMR101C Misfolding (YMR101C_misfold_lp)
   YMR101C_folding => YMR101C_misfolding  (lipid particle)

8546. YMR101C Misfolding (YMR101C_degradation_misfolding_lp)
   YMR101C_misfolding => YMR101C_subunit  (lipid particle)

8547. YMR108W folding into m (YMR108W_folding_m)
   YMR108W_peptide => YMR108W_folding  (mitochondrion)

8548. YMR108W Misfolding (YMR108W_misfold_m)
   YMR108W_folding => YMR108W_misfolding  (mitochondrion)

8549. YMR108W Misfolding (YMR108W_degradation_misfolding_m)
   YMR108W_misfolding => YMR108W_subunit  (mitochondrion)

8550. YMR110C folding into m (YMR110C_folding_m)
   YMR110C_peptide => YMR110C_folding  (mitochondrion)

8551. YMR110C Misfolding (YMR110C_misfold_m)
   YMR110C_folding => YMR110C_misfolding  (mitochondrion)

8552. YMR110C Misfolding (YMR110C_degradation_misfolding_m)
   YMR110C_misfolding => YMR110C_subunit  (mitochondrion)

8553. YMR145C folding into m (YMR145C_folding_m)
   YMR145C_peptide => YMR145C_folding  (mitochondrion)

8554. YMR145C Misfolding (YMR145C_misfold_m)
   YMR145C_folding => YMR145C_misfolding  (mitochondrion)

8555. YMR145C Misfolding (YMR145C_degradation_misfolding_m)
   YMR145C_misfolding => YMR145C_subunit  (mitochondrion)

8556. YMR162C ERAD misfold sec Kar2p complex (YMR162C_misfold_ERAD_sec_Kar2p_complex)
   41 H2O + 41 ATP + YMR162C => 41 H+ + 41 phosphate + 41 ADP + YMR162C_misf  (endoplasmic reticulum)

8557. YMR162C_ERAD2B
   YMR162C_misf => YMR162C_misf_G1  (endoplasmic reticulum)

8558. YMR162C_ER no real function3 (YMR162C_ERAD3B)
   YMR162C_misf_G1 => YMR162C_misf_G2  (endoplasmic reticulum)

8559. YMR162C_ER no real function4 (YMR162C_ERAD4B)
   YMR162C_misf_G2 => YMR162C_misf_G3  (endoplasmic reticulum)

8560. YMR162C_GPImisfoldII (YMR162C_ERAD5B)
   YMR162C_misf_G3 => YMR162C_misf_G4  (endoplasmic reticulum)

8561. YMR162C_Survaliancecplx formation of misfoled protein_Yos9p_Hrd3p_Hrd1p_Usa1p_Der1p (YMR162C_ERADL_sec_Cue1p_Ubc6p_Ubc7p_Yos9p_Hrd1p_Hrd3p_Der1p_Usa1p_complex)
   YMR162C_misf_G4 => YMR162C_misf_G5  (endoplasmic reticulum)

8562. YMR162C_cycle_accumulation
   YMR162C_misf => YMR162C_misf2  (endoplasmic reticulum)

8563. YMR162C cycle accumulation sec acc kar2p complex (YMR162C_cycle_accumulation_sec_acc_Kar2p_complex)
   410 H2O + 410 ATP + YMR162C_misf2 => 410 H+ + 410 phosphate + 410 ADP + YMR162C_misfolding_acc  (endoplasmic reticulum)

8564. YMR162C ERAD sec Dsk2p Rad23p Uba1p complex (YMR162C_ERAD7C_sec_Dsk2p_Rad23p_Uba1p_complex)
   YMR162C_misf_G6 => YMR162C_misfolding  (cytoplasm)

8565. YMR162C_degradation_misfolding_c
   YMR162C_misfolding => YMR162C_subunit  (cytoplasm)

8566. r_YMR162C_subunit_degradation
   2152 H2O + 2152 ATP + YMR162C_subunit => 2152 H+ + 2152 phosphate + 97 L-glutamate + 50 L-methionine + 85 L-alanine + 56 L-glutamine + 2152 ADP + 109 L-aspartate + 83 L-glycine + 83 L-arginine + 104 L-asparagine + 147 L-serine + 21 L-cysteine + 33 L-histidine + 121 L-isoleucine + 55 L-proline + 106 L-threonine + 21 L-tryptophan + 62 L-tyrosine + 152 L-leucine + 111 L-lysine + 70 L-phenylalanine + 91 L-valine  (cytoplasm)

8567. YMR162C_COPII_TransM_ERGL1B_sec_Sec12p_Sar1p_Sec23p_Sec24p_Bet1p_Bos1p_complex Pre budding complex forming for soluble proteins (YMR162C_COPII_TransM_ERGL1B_sec_Sec12p_Sar1p_Sec23p_Sec24p_Bet1p_Bos1p_complex)
   H2O + GTP + YMR162C => H+ + phosphate + GDP + YMR162C_COP_coated  (endoplasmic reticulum)

8568. YMR162C Mature (YMR162C_Mature)
   YMR162C => YMR162C_mature  (Golgi)

8569. YMR189W folding into m (YMR189W_folding_m)
   YMR189W_peptide => YMR189W_folding  (mitochondrion)

8570. YMR189W Misfolding (YMR189W_misfold_m)
   YMR189W_folding => YMR189W_misfolding  (mitochondrion)

8571. YMR189W Misfolding (YMR189W_degradation_misfolding_m)
   YMR189W_misfolding => YMR189W_subunit  (mitochondrion)

8572. YMR202W ERAD misfold sec Kar2p complex (YMR202W_misfold_ERAD_sec_Kar2p_complex)
   6 H2O + 6 ATP + YMR202W => 6 H+ + 6 phosphate + 6 ADP + YMR202W_misf  (endoplasmic reticulum)

8573. YMR202W_ERAD2B
   YMR202W_misf => YMR202W_misf_G1  (endoplasmic reticulum)

8574. YMR202W_ER no real function3 (YMR202W_ERAD3B)
   YMR202W_misf_G1 => YMR202W_misf_G2  (endoplasmic reticulum)

8575. YMR202W_ER no real function4 (YMR202W_ERAD4B)
   YMR202W_misf_G2 => YMR202W_misf_G3  (endoplasmic reticulum)

8576. YMR202W_GPImisfoldII (YMR202W_ERAD5B)
   YMR202W_misf_G3 => YMR202W_misf_G4  (endoplasmic reticulum)

8577. YMR202W sec Cue1p Ubc6p Ubc7p Hrd1p Hrd3p Der1p complex (YMR202W_ERADM_sec_Cue1p_Ubc6p_Ubc7p_Hrd1p_Hrd3p_Der1p_complex)
   YMR202W_misf_G4 => YMR202W_misf_G5  (endoplasmic reticulum)

8578. YMR202W_ERADM2_sec_Cue1p_Ubc6p_Ubc7p_Doa10p_complex
   YMR202W_misf_G4 => YMR202W_misf_G5  (endoplasmic reticulum)

8579. YMR202W_cycle_accumulation
   YMR202W_misf => YMR202W_misf2  (endoplasmic reticulum)

8580. YMR202W cycle accumulation sec acc kar2p complex (YMR202W_cycle_accumulation_sec_acc_Kar2p_complex)
   60 H2O + 60 ATP + YMR202W_misf2 => 60 H+ + 60 phosphate + 60 ADP + YMR202W_misfolding_acc  (endoplasmic reticulum)

8581. YMR202W ERAD sec Dsk2p Rad23p Uba1p complex (YMR202W_ERAD7C_sec_Dsk2p_Rad23p_Uba1p_complex)
   YMR202W_misf_G6 => YMR202W_misfolding  (cytoplasm)

8582. YMR202W_degradation_misfolding_c
   YMR202W_misfolding => YMR202W_subunit  (cytoplasm)

8583. r_YMR202W_subunit_degradation
   261 H2O + 261 ATP + YMR202W_subunit => 261 H+ + 261 phosphate + 11 L-glutamate + 8 L-methionine + 17 L-alanine + 6 L-glutamine + 261 ADP + 10 L-aspartate + 17 L-glycine + 4 L-arginine + 9 L-asparagine + 10 L-serine + 2 L-cysteine + 8 L-histidine + 9 L-isoleucine + 7 L-proline + 18 L-threonine + 3 L-tryptophan + 13 L-tyrosine + 22 L-leucine + 9 L-lysine + 10 L-phenylalanine + 9 L-valine  (cytoplasm)

8584. YMR202W_COPII_TransM_ERGL1B_sec_Sec12p_Sar1p_Sec23p_Sec24p_Bet1p_Bos1p_complex Pre budding complex forming for soluble proteins (YMR202W_COPII_TransM_ERGL1B_sec_Sec12p_Sar1p_Sec23p_Sec24p_Bet1p_Bos1p_complex)
   H2O + GTP + YMR202W => H+ + phosphate + GDP + YMR202W_COP_coated  (endoplasmic reticulum)

8585. YMR202W Mature (YMR202W_Mature)
   YMR202W => YMR202W_mature  (Golgi)

8586. YMR207C folding into m (YMR207C_folding_m)
   YMR207C_peptide => YMR207C_folding  (mitochondrion)

8587. YMR207C Misfolding (YMR207C_misfold_m)
   YMR207C_folding => YMR207C_misfolding  (mitochondrion)

8588. YMR207C Misfolding (YMR207C_degradation_misfolding_m)
   YMR207C_misfolding => YMR207C_subunit  (mitochondrion)

8589. YMR226C folding into n (YMR226C_folding_n)
   YMR226C_peptide => YMR226C_folding  (nucleus)

8590. YMR226C Misfolding (YMR226C_misfold_n)
   YMR226C_folding => YMR226C_misfolding  (nucleus)

8591. YMR226C Misfolding (YMR226C_degradation_misfolding_n)
   YMR226C_misfolding => YMR226C_subunit  (nucleus)

8592. YMR241W folding into m (YMR241W_folding_m)
   YMR241W_peptide => YMR241W_folding  (mitochondrion)

8593. YMR241W Misfolding (YMR241W_misfold_m)
   YMR241W_folding => YMR241W_misfolding  (mitochondrion)

8594. YMR241W Misfolding (YMR241W_degradation_misfolding_m)
   YMR241W_misfolding => YMR241W_subunit  (mitochondrion)

8595. YMR243C folding into m (YMR243C_folding_m)
   YMR243C_peptide => YMR243C_folding  (mitochondrion)

8596. YMR243C Misfolding (YMR243C_misfold_m)
   YMR243C_folding => YMR243C_misfolding  (mitochondrion)

8597. YMR243C Misfolding (YMR243C_degradation_misfolding_m)
   YMR243C_misfolding => YMR243C_subunit  (mitochondrion)

8598. YMR256C folding into m (YMR256C_folding_m)
   YMR256C_peptide => YMR256C_folding  (mitochondrion)

8599. YMR256C Misfolding (YMR256C_misfold_m)
   YMR256C_folding => YMR256C_misfolding  (mitochondrion)

8600. YMR256C Misfolding (YMR256C_degradation_misfolding_m)
   YMR256C_misfolding => YMR256C_subunit  (mitochondrion)

8601. YMR267W folding into m (YMR267W_folding_m)
   YMR267W_peptide => YMR267W_folding  (mitochondrion)

8602. YMR267W Misfolding (YMR267W_misfold_m)
   YMR267W_folding => YMR267W_misfolding  (mitochondrion)

8603. YMR267W Misfolding (YMR267W_degradation_misfolding_m)
   YMR267W_misfolding => YMR267W_subunit  (mitochondrion)

8604. YMR272C ERAD misfold sec Kar2p complex (YMR272C_misfold_ERAD_sec_Kar2p_complex)
   10 H2O + 10 ATP + YMR272C => 10 H+ + 10 phosphate + 10 ADP + YMR272C_misf  (endoplasmic reticulum)

8605. YMR272C_ERAD2B
   YMR272C_misf => YMR272C_misf_G1  (endoplasmic reticulum)

8606. YMR272C_ER no real function3 (YMR272C_ERAD3B)
   YMR272C_misf_G1 => YMR272C_misf_G2  (endoplasmic reticulum)

8607. YMR272C_ER no real function4 (YMR272C_ERAD4B)
   YMR272C_misf_G2 => YMR272C_misf_G3  (endoplasmic reticulum)

8608. YMR272C_GPImisfoldII (YMR272C_ERAD5B)
   YMR272C_misf_G3 => YMR272C_misf_G4  (endoplasmic reticulum)

8609. YMR272C sec Cue1p Ubc6p Ubc7p Hrd1p Hrd3p Der1p complex (YMR272C_ERADM_sec_Cue1p_Ubc6p_Ubc7p_Hrd1p_Hrd3p_Der1p_complex)
   YMR272C_misf_G4 => YMR272C_misf_G5  (endoplasmic reticulum)

8610. YMR272C_ERADM2_sec_Cue1p_Ubc6p_Ubc7p_Doa10p_complex
   YMR272C_misf_G4 => YMR272C_misf_G5  (endoplasmic reticulum)

8611. YMR272C_cycle_accumulation
   YMR272C_misf => YMR272C_misf2  (endoplasmic reticulum)

8612. YMR272C cycle accumulation sec acc kar2p complex (YMR272C_cycle_accumulation_sec_acc_Kar2p_complex)
   100 H2O + 100 ATP + YMR272C_misf2 => 100 H+ + 100 phosphate + 100 ADP + YMR272C_misfolding_acc  (endoplasmic reticulum)

8613. YMR272C ERAD sec Dsk2p Rad23p Uba1p complex (YMR272C_ERAD7C_sec_Dsk2p_Rad23p_Uba1p_complex)
   YMR272C_misf_G6 => YMR272C_misfolding  (cytoplasm)

8614. YMR272C_degradation_misfolding_c
   YMR272C_misfolding => YMR272C_subunit  (cytoplasm)

8615. r_YMR272C_subunit_degradation
   499 H2O + 499 ATP + YMR272C_subunit => 499 H+ + 499 phosphate + 23 L-glutamate + 10 L-methionine + 22 L-alanine + 7 L-glutamine + 499 ADP + 24 L-aspartate + 20 L-glycine + 10 L-arginine + 13 L-asparagine + 18 L-serine + 7 L-cysteine + 21 L-histidine + 12 L-isoleucine + 18 L-proline + 21 L-threonine + 9 L-tryptophan + 24 L-tyrosine + 46 L-leucine + 27 L-lysine + 29 L-phenylalanine + 24 L-valine  (cytoplasm)

8616. YMR272C_COPII_TransM_ERGL1B_sec_Sec12p_Sar1p_Sec23p_Sec24p_Bet1p_Bos1p_complex Pre budding complex forming for soluble proteins (YMR272C_COPII_TransM_ERGL1B_sec_Sec12p_Sar1p_Sec23p_Sec24p_Bet1p_Bos1p_complex)
   H2O + GTP + YMR272C => H+ + phosphate + GDP + YMR272C_COP_coated  (endoplasmic reticulum)

8617. YMR272C Mature (YMR272C_Mature)
   YMR272C => YMR272C_mature  (Golgi)

8618. YMR281W ERAD misfold sec Kar2p complex (YMR281W_misfold_ERAD_sec_Kar2p_complex)
   8 H2O + 8 ATP + YMR281W => 8 H+ + 8 phosphate + 8 ADP + YMR281W_misf  (endoplasmic reticulum)

8619. YMR281W_ERAD2B
   YMR281W_misf => YMR281W_misf_G1  (endoplasmic reticulum)

8620. YMR281W_ER no real function3 (YMR281W_ERAD3B)
   YMR281W_misf_G1 => YMR281W_misf_G2  (endoplasmic reticulum)

8621. YMR281W_ER no real function4 (YMR281W_ERAD4B)
   YMR281W_misf_G2 => YMR281W_misf_G3  (endoplasmic reticulum)

8622. YMR281W_GPImisfoldII (YMR281W_ERAD5B)
   YMR281W_misf_G3 => YMR281W_misf_G4  (endoplasmic reticulum)

8623. YMR281W sec Cue1p Ubc6p Ubc7p Hrd1p Hrd3p Der1p complex (YMR281W_ERADM_sec_Cue1p_Ubc6p_Ubc7p_Hrd1p_Hrd3p_Der1p_complex)
   YMR281W_misf_G4 => YMR281W_misf_G5  (endoplasmic reticulum)

8624. YMR281W_ERADM2_sec_Cue1p_Ubc6p_Ubc7p_Doa10p_complex
   YMR281W_misf_G4 => YMR281W_misf_G5  (endoplasmic reticulum)

8625. YMR281W_cycle_accumulation
   YMR281W_misf => YMR281W_misf2  (endoplasmic reticulum)

8626. YMR281W cycle accumulation sec acc kar2p complex (YMR281W_cycle_accumulation_sec_acc_Kar2p_complex)
   80 H2O + 80 ATP + YMR281W_misf2 => 80 H+ + 80 phosphate + 80 ADP + YMR281W_misfolding_acc  (endoplasmic reticulum)

8627. YMR281W ERAD sec Dsk2p Rad23p Uba1p complex (YMR281W_ERAD7C_sec_Dsk2p_Rad23p_Uba1p_complex)
   YMR281W_misf_G6 => YMR281W_misfolding  (cytoplasm)

8628. YMR281W_degradation_misfolding_c
   YMR281W_misfolding => YMR281W_subunit  (cytoplasm)

8629. r_YMR281W_subunit_degradation
   367 H2O + 367 ATP + YMR281W_subunit => 367 H+ + 367 phosphate + 13 L-glutamate + 6 L-methionine + 18 L-alanine + 11 L-glutamine + 367 ADP + 15 L-aspartate + 7 L-glycine + 11 L-arginine + 21 L-asparagine + 21 L-serine + 2 L-cysteine + 10 L-histidine + 27 L-isoleucine + 12 L-proline + 12 L-threonine + 5 L-tryptophan + 16 L-tyrosine + 25 L-leucine + 15 L-lysine + 16 L-phenylalanine + 21 L-valine  (cytoplasm)

8630. YMR281W_COPII_TransM_ERGL1B_sec_Sec12p_Sar1p_Sec23p_Sec24p_Bet1p_Bos1p_complex Pre budding complex forming for soluble proteins (YMR281W_COPII_TransM_ERGL1B_sec_Sec12p_Sar1p_Sec23p_Sec24p_Bet1p_Bos1p_complex)
   H2O + GTP + YMR281W => H+ + phosphate + GDP + YMR281W_COP_coated  (endoplasmic reticulum)

8631. YMR281W Mature (YMR281W_Mature)
   YMR281W => YMR281W_mature  (Golgi)

8632. YMR293C folding into m (YMR293C_folding_m)
   YMR293C_peptide => YMR293C_folding  (mitochondrion)

8633. YMR293C Misfolding (YMR293C_misfold_m)
   YMR293C_folding => YMR293C_misfolding  (mitochondrion)

8634. YMR293C Misfolding (YMR293C_degradation_misfolding_m)
   YMR293C_misfolding => YMR293C_subunit  (mitochondrion)

8635. YMR296C ERAD misfold sec Kar2p complex (YMR296C_misfold_ERAD_sec_Kar2p_complex)
   14 H2O + 14 ATP + YMR296C => 14 H+ + 14 phosphate + 14 ADP + YMR296C_misf  (endoplasmic reticulum)

8636. YMR296C_ERAD2B
   YMR296C_misf => YMR296C_misf_G1  (endoplasmic reticulum)

8637. YMR296C_ER no real function3 (YMR296C_ERAD3B)
   YMR296C_misf_G1 => YMR296C_misf_G2  (endoplasmic reticulum)

8638. YMR296C_ER no real function4 (YMR296C_ERAD4B)
   YMR296C_misf_G2 => YMR296C_misf_G3  (endoplasmic reticulum)

8639. YMR296C_GPImisfoldII (YMR296C_ERAD5B)
   YMR296C_misf_G3 => YMR296C_misf_G4  (endoplasmic reticulum)

8640. YMR296C sec Cue1p Ubc6p Ubc7p Hrd1p Hrd3p Der1p complex (YMR296C_ERADM_sec_Cue1p_Ubc6p_Ubc7p_Hrd1p_Hrd3p_Der1p_complex)
   YMR296C_misf_G4 => YMR296C_misf_G5  (endoplasmic reticulum)

8641. YMR296C_ERADM2_sec_Cue1p_Ubc6p_Ubc7p_Doa10p_complex
   YMR296C_misf_G4 => YMR296C_misf_G5  (endoplasmic reticulum)

8642. YMR296C_cycle_accumulation
   YMR296C_misf => YMR296C_misf2  (endoplasmic reticulum)

8643. YMR296C cycle accumulation sec acc kar2p complex (YMR296C_cycle_accumulation_sec_acc_Kar2p_complex)
   140 H2O + 140 ATP + YMR296C_misf2 => 140 H+ + 140 phosphate + 140 ADP + YMR296C_misfolding_acc  (endoplasmic reticulum)

8644. YMR296C ERAD sec Dsk2p Rad23p Uba1p complex (YMR296C_ERAD7C_sec_Dsk2p_Rad23p_Uba1p_complex)
   YMR296C_misf_G6 => YMR296C_misfolding  (cytoplasm)

8645. YMR296C_degradation_misfolding_c
   YMR296C_misfolding => YMR296C_subunit  (cytoplasm)

8646. r_YMR296C_subunit_degradation
   725 H2O + 725 ATP + YMR296C_subunit => 725 H+ + 725 phosphate + 33 L-glutamate + 11 L-methionine + 36 L-alanine + 30 L-glutamine + 725 ADP + 24 L-aspartate + 26 L-glycine + 14 L-arginine + 29 L-asparagine + 47 L-serine + 12 L-cysteine + 12 L-histidine + 34 L-isoleucine + 30 L-proline + 38 L-threonine + 3 L-tryptophan + 24 L-tyrosine + 58 L-leucine + 34 L-lysine + 24 L-phenylalanine + 40 L-valine  (cytoplasm)

8647. YMR296C_COPII_TransM_ERGL1B_sec_Sec12p_Sar1p_Sec23p_Sec24p_Bet1p_Bos1p_complex Pre budding complex forming for soluble proteins (YMR296C_COPII_TransM_ERGL1B_sec_Sec12p_Sar1p_Sec23p_Sec24p_Bet1p_Bos1p_complex)
   H2O + GTP + YMR296C => H+ + phosphate + GDP + YMR296C_COP_coated  (endoplasmic reticulum)

8648. YMR296C Mature (YMR296C_Mature)
   YMR296C => YMR296C_mature  (Golgi)

8649. YMR298W ERAD misfold sec Kar2p complex (YMR298W_misfold_ERAD_sec_Kar2p_complex)
   4 H2O + 4 ATP + YMR298W => 4 H+ + 4 phosphate + 4 ADP + YMR298W_misf  (endoplasmic reticulum)

8650. YMR298W_ERAD2B
   YMR298W_misf => YMR298W_misf_G1  (endoplasmic reticulum)

8651. YMR298W_ER no real function3 (YMR298W_ERAD3B)
   YMR298W_misf_G1 => YMR298W_misf_G2  (endoplasmic reticulum)

8652. YMR298W_ER no real function4 (YMR298W_ERAD4B)
   YMR298W_misf_G2 => YMR298W_misf_G3  (endoplasmic reticulum)

8653. YMR298W_GPImisfoldII (YMR298W_ERAD5B)
   YMR298W_misf_G3 => YMR298W_misf_G4  (endoplasmic reticulum)

8654. YMR298W sec Cue1p Ubc6p Ubc7p Hrd1p Hrd3p Der1p complex (YMR298W_ERADM_sec_Cue1p_Ubc6p_Ubc7p_Hrd1p_Hrd3p_Der1p_complex)
   YMR298W_misf_G4 => YMR298W_misf_G5  (endoplasmic reticulum)

8655. YMR298W_ERADM2_sec_Cue1p_Ubc6p_Ubc7p_Doa10p_complex
   YMR298W_misf_G4 => YMR298W_misf_G5  (endoplasmic reticulum)

8656. YMR298W_cycle_accumulation
   YMR298W_misf => YMR298W_misf2  (endoplasmic reticulum)

8657. YMR298W cycle accumulation sec acc kar2p complex (YMR298W_cycle_accumulation_sec_acc_Kar2p_complex)
   40 H2O + 40 ATP + YMR298W_misf2 => 40 H+ + 40 phosphate + 40 ADP + YMR298W_misfolding_acc  (endoplasmic reticulum)

8658. YMR298W ERAD sec Dsk2p Rad23p Uba1p complex (YMR298W_ERAD7C_sec_Dsk2p_Rad23p_Uba1p_complex)
   YMR298W_misf_G6 => YMR298W_misfolding  (cytoplasm)

8659. YMR298W_degradation_misfolding_c
   YMR298W_misfolding => YMR298W_subunit  (cytoplasm)

8660. r_YMR298W_subunit_degradation
   167 H2O + 167 ATP + YMR298W_subunit => 167 H+ + 167 phosphate + 11 L-glutamate + 2 L-methionine + 5 L-alanine + 2 L-glutamine + 167 ADP + 8 L-aspartate + 8 L-glycine + 6 L-arginine + 5 L-asparagine + 7 L-serine + 5 L-cysteine + 5 L-histidine + 11 L-isoleucine + 8 L-proline + 6 L-threonine + 2 L-tryptophan + 10 L-tyrosine + 8 L-leucine + 7 L-lysine + 5 L-phenylalanine + 9 L-valine  (cytoplasm)

8661. YMR298W_COPII_TransM_ERGL1B_sec_Sec12p_Sar1p_Sec23p_Sec24p_Bet1p_Bos1p_complex Pre budding complex forming for soluble proteins (YMR298W_COPII_TransM_ERGL1B_sec_Sec12p_Sar1p_Sec23p_Sec24p_Bet1p_Bos1p_complex)
   H2O + GTP + YMR298W => H+ + phosphate + GDP + YMR298W_COP_coated  (endoplasmic reticulum)

8662. YMR298W Mature (YMR298W_Mature)
   YMR298W => YMR298W_mature  (Golgi)

8663. YMR301C folding into m (YMR301C_folding_m)
   YMR301C_peptide => YMR301C_folding  (mitochondrion)

8664. YMR301C Misfolding (YMR301C_misfold_m)
   YMR301C_folding => YMR301C_misfolding  (mitochondrion)

8665. YMR301C Misfolding (YMR301C_degradation_misfolding_m)
   YMR301C_misfolding => YMR301C_subunit  (mitochondrion)

8666. YMR306W_degradation_misfolding_c
   YMR306W_misfolding => YMR306W_subunit  (cytoplasm)

8667. r_YMR306W_subunit_degradation
   2320 H2O + 2320 ATP + YMR306W_subunit => 2320 H+ + 2320 phosphate + 103 L-glutamate + 44 L-methionine + 92 L-alanine + 61 L-glutamine + 2320 ADP + 70 L-aspartate + 89 L-glycine + 82 L-arginine + 80 L-asparagine + 133 L-serine + 26 L-cysteine + 38 L-histidine + 132 L-isoleucine + 75 L-proline + 96 L-threonine + 39 L-tryptophan + 81 L-tyrosine + 206 L-leucine + 100 L-lysine + 154 L-phenylalanine + 85 L-valine  (cytoplasm)

8668. YMR306W M8 GLNG Golgi N linked glycosylation I sec Och1p complex (YMR306W_GLNG_Golgi_N_linked_glycosylation_I_sec_Och1p_complex)
   8 GDP-alpha-D-mannose + YMR306W_M8 => 8 GDP + YMR306W_M8_GNG_G1  (Golgi)

8669. YMR306W M8 GLNG Golgi N linked glycosylation II sec MPOLI complex (YMR306W_GLNG_Golgi_N_linked_glycosylation_II_sec_MPOLI_complex)
   72 GDP-alpha-D-mannose + YMR306W_M8_GNG_G1 => 72 GDP + YMR306W_M8_GNG_G2  (Golgi)

8670. YMR306W M8 GLNG Golgi N linked glycosylation III sec MPoLII complex (YMR306W_GLNG_Golgi_N_linked_glycosylation_III_sec_MPoLII_complex)
   240 GDP-alpha-D-mannose + YMR306W_M8_GNG_G2 => 240 GDP + YMR306W_M8_GNG_G3  (Golgi)

8671. YMR306W M8 GLNG Golgi N linked glycosylation II sec Mnn1p Mnn2p Mnn5p complex (YMR306W_GLNG_Golgi_N_linked_glycosylation_II_sec_Mnn1p_Mnn2p_Mnn5p_complex)
   8 GDP-alpha-D-mannose + YMR306W_M8_GNG_G3 => 8 GDP + YMR306W_M8_GNG_G4  (Golgi)

8672. YMR306W_M8_GNG_G4 Mature (YMR306W_Mature)
   YMR306W_M8_GNG_G4 => YMR306W_M8_GNG_G4_mature  (Golgi)

8673. YMR313C folding into lp (YMR313C_folding_lp)
   YMR313C_peptide => YMR313C_folding  (lipid particle)

8674. YMR313C Misfolding (YMR313C_misfold_lp)
   YMR313C_folding => YMR313C_misfolding  (lipid particle)

8675. YMR313C Misfolding (YMR313C_degradation_misfolding_lp)
   YMR313C_misfolding => YMR313C_subunit  (lipid particle)

8676. YMR319C ERAD misfold sec Kar2p complex (YMR319C_misfold_ERAD_sec_Kar2p_complex)
   14 H2O + 14 ATP + YMR319C => 14 H+ + 14 phosphate + 14 ADP + YMR319C_misf  (endoplasmic reticulum)

8677. YMR319C_ERAD2B
   YMR319C_misf => YMR319C_misf_G1  (endoplasmic reticulum)

8678. YMR319C_ER no real function3 (YMR319C_ERAD3B)
   YMR319C_misf_G1 => YMR319C_misf_G2  (endoplasmic reticulum)

8679. YMR319C_ER no real function4 (YMR319C_ERAD4B)
   YMR319C_misf_G2 => YMR319C_misf_G3  (endoplasmic reticulum)

8680. YMR319C_GPImisfoldII (YMR319C_ERAD5B)
   YMR319C_misf_G3 => YMR319C_misf_G4  (endoplasmic reticulum)

8681. YMR319C_Survaliancecplx formation of misfoled protein_Yos9p_Hrd3p_Hrd1p_Usa1p_Der1p (YMR319C_ERADL_sec_Cue1p_Ubc6p_Ubc7p_Yos9p_Hrd1p_Hrd3p_Der1p_Usa1p_complex)
   YMR319C_misf_G4 => YMR319C_misf_G5  (endoplasmic reticulum)

8682. YMR319C_cycle_accumulation
   YMR319C_misf => YMR319C_misf2  (endoplasmic reticulum)

8683. YMR319C cycle accumulation sec acc kar2p complex (YMR319C_cycle_accumulation_sec_acc_Kar2p_complex)
   140 H2O + 140 ATP + YMR319C_misf2 => 140 H+ + 140 phosphate + 140 ADP + YMR319C_misfolding_acc  (endoplasmic reticulum)

8684. YMR319C ERAD sec Dsk2p Rad23p Uba1p complex (YMR319C_ERAD7C_sec_Dsk2p_Rad23p_Uba1p_complex)
   YMR319C_misf_G6 => YMR319C_misfolding  (cytoplasm)

8685. YMR319C_degradation_misfolding_c
   YMR319C_misfolding => YMR319C_subunit  (cytoplasm)

8686. r_YMR319C_subunit_degradation
   717 H2O + 717 ATP + YMR319C_subunit => 717 H+ + 717 phosphate + 35 L-glutamate + 14 L-methionine + 31 L-alanine + 17 L-glutamine + 717 ADP + 32 L-aspartate + 38 L-glycine + 30 L-arginine + 24 L-asparagine + 34 L-serine + 9 L-cysteine + 10 L-histidine + 53 L-isoleucine + 19 L-proline + 36 L-threonine + 16 L-tryptophan + 19 L-tyrosine + 41 L-leucine + 23 L-lysine + 28 L-phenylalanine + 44 L-valine  (cytoplasm)

8687. YMR319C_COPII_TransM_ERGL1B_sec_Sec12p_Sar1p_Sec23p_Sec24p_Bet1p_Bos1p_complex Pre budding complex forming for soluble proteins (YMR319C_COPII_TransM_ERGL1B_sec_Sec12p_Sar1p_Sec23p_Sec24p_Bet1p_Bos1p_complex)
   H2O + GTP + YMR319C => H+ + phosphate + GDP + YMR319C_COP_coated  (endoplasmic reticulum)

8688. YMR319C Mature (YMR319C_Mature)
   YMR319C => YMR319C_mature  (Golgi)

8689. YNL003C folding into m (YNL003C_folding_m)
   YNL003C_peptide => YNL003C_folding  (mitochondrion)

8690. YNL003C Misfolding (YNL003C_misfold_m)
   YNL003C_folding => YNL003C_misfolding  (mitochondrion)

8691. YNL003C Misfolding (YNL003C_degradation_misfolding_m)
   YNL003C_misfolding => YNL003C_subunit  (mitochondrion)

8692. YNL029C_degradation_misfolding_c
   YNL029C_misfolding => YNL029C_subunit  (cytoplasm)

8693. r_YNL029C_subunit_degradation
   651 H2O + 651 ATP + YNL029C_subunit => 651 H+ + 651 phosphate + 40 L-glutamate + 11 L-methionine + 18 L-alanine + 16 L-glutamine + 651 ADP + 38 L-aspartate + 26 L-glycine + 25 L-arginine + 31 L-asparagine + 29 L-serine + 11 L-cysteine + 16 L-histidine + 33 L-isoleucine + 16 L-proline + 19 L-threonine + 11 L-tryptophan + 26 L-tyrosine + 38 L-leucine + 33 L-lysine + 40 L-phenylalanine + 25 L-valine  (cytoplasm)